# Sulfur cycle - Gloeocapsopsis dulcis
KEGG pathway gdu01320
Organism: Gloeocapsopsis dulcis (Prokaryotes > Bacteria > Cyanobacteriota > Gloeocapsopsis)
Derived from the reference map by orthology, which does not show that the pathway is active here.
Class: Pathway map

## Assimilatory sulfate reduction, sulfate => H2S (module M00176, complete in this genome)
1) Sulfate => Adenylyl sulfate. ATP + Sulfate <=> Diphosphate + Adenylyl sulfate (R00529, EC 2.7.7.4). Catalysed by sulfate adenylyltransferase: sat (P0S91_06695).
2) Adenylyl sulfate => 3'-Phosphoadenylyl sulfate. ATP + Adenylyl sulfate <=> ADP + 3'-Phosphoadenylyl sulfate (R00509, EC 2.7.1.25). Catalysed by adenylylsulfate kinase: cysC (P0S91_04545), cysC (P0S91_04725).
3) 3'-Phosphoadenylyl sulfate => Sulfite. Thioredoxin + 3'-Phosphoadenylyl sulfate <=> Thioredoxin disulfide + Sulfite + Adenosine 3',5'-bisphosphate (R02021, EC 1.8.4.8). Catalysed by phosphoadenosine phosphosulfate reductase: cysH (P0S91_08075), cysH (P0S91_21970).
4) Sulfite => Hydrogen sulfide. Hydrogen sulfide + 6 Oxidized ferredoxin + 3 H2O <=> Sulfite + 6 Reduced ferredoxin + 6 H+ (R00859, EC 1.8.7.1). Catalysed by sulfite reductase (ferredoxin): sir (P0S91_19490).

## Further reactions
* Hydrogen sulfide => L-Cysteine. O-Acetyl-L-serine + Hydrogen sulfide <=> L-Cysteine + Acetate (R00897, EC 2.5.1.47). Catalysed by cysteine synthase: cysK (P0S91_08080), cysK (P0S91_08235), P0S91_18790.

## Modules complete in this genome
* Cysteine biosynthesis, serine => cysteine (M00021)
* Assimilatory sulfate reduction, sulfate => H2S (M00176)
